Tyrosine, Tryptophan, and Phenylalanine Metabolism in Nitrosomonas europaea
Subsystem of Canto-Encalada2022-FBA of simultaneous degradation of ammonia and pollutants (sys-bio/antimony), a genome-scale metabolic model of Nitrosomonas europaea. It holds 19 reactions and 20 genes.
The model file names no subsystems; reactions are grouped by the subsystem or pathway that their identifiers have in BiGG, VMH, KEGG or MetaCyc, so a group may be only a fragment of its pathway.

- D-Erythrose 4-phosphate + H2O + Phosphoenolpyruvate → 2-Dehydro-3-deoxy-D-arabino-heptonate 7-phosphate + Phosphate in the cytosol. 3-deoxy-D-arabino-heptulosonate 7-phosphate synthetase (EC 2.5.1.54), encoded by ALW85_RS04350. Rhea 14717, 14718; KEGG R01826; MetaNetX MNXR97218.
- 2-Dehydro-3-deoxy-D-arabino-heptonate 7-phosphate → 3-Dehydroquinate + Phosphate in the cytosol. 3-dehydroquinate synthase (EC 4.2.3.4), encoded by ALW85_RS10315. Rhea 21968, 21969; KEGG R03083; MetaNetX MNXR97447.
- 3-Dehydroquinate ⇌ 3-Dehydroshikimate + H2O in the cytosol. 3-dehydroquinate dehydratase, irreversible (EC 4.2.1.10), encoded by ALW85_RS03410. Rhea 21096, 21097; KEGG R03084; MetaNetX MNXR97449.
- 3-Dehydroshikimate + H+ + NADPH ⇌ NADP+ + Shikimate in the cytosol. Shikimate dehydrogenase (EC 1.1.1.25, 1.1.1.282), encoded by ALW85_RS08495. Rhea 17737, 17738; KEGG R02413; MetaNetX MNXR104378.
- ATP + Shikimate → ADP + H+ + Shikimate 5-phosphate in the cytosol. Shikimate kinase (EC 2.7.1.71), encoded by ALW85_RS10310. Rhea 13121, 13122; KEGG R02412; MetaNetX MNXR104379.
- Phosphoenolpyruvate + Shikimate 5-phosphate ⇌ 5-O-(1-Carboxyvinyl)-3-phosphoshikimate + Phosphate in the cytosol. 3-phosphoshikimate 1-carboxyvinyltransferase (EC 2.5.1.19), encoded by ALW85_RS10215. Rhea 21256, 21257; KEGG R03460; MetaNetX MNXR103226.
- 5-O-(1-Carboxyvinyl)-3-phosphoshikimate → Chorismate + Phosphate in the cytosol. Chorismate synthase (EC 4.2.3.5), encoded by ALW85_RS09775. Rhea 21020, 21021; KEGG R01714; MetaNetX MNXR96709.
- Chorismate + L-Glutamine → Anthranilate + L-Glutamate + H+ + Pyruvate in the cytosol. Anthranilate synthase (EC 4.1.3.27), encoded by ALW85_RS00085 and ALW85_RS11225. Rhea 21732, 21733; KEGG R00986; MetaNetX MNXR95843.
- Anthranilate + 5-Phospho-alpha-D-ribose 1-diphosphate → Diphosphate + N-(5-Phospho-D-ribosyl)anthranilate in the cytosol. Anthranilate phosphoribosyltransferase (EC 2.4.2.18), encoded by ALW85_RS00080. Rhea 11768, 11769; KEGG R01073; MetaNetX MNXR95842.
- N-(5-Phospho-D-ribosyl)anthranilate ⇌ 1-(2-Carboxyphenylamino)-1-deoxy-D-ribulose 5-phosphate in the cytosol. Phosphoribosylanthranilate isomerase (irreversible) (EC 5.3.1.24), encoded by ALW85_RS03615. Rhea 21540, 21541; KEGG R03509; MetaNetX MNXR103156.
- 1-(2-Carboxyphenylamino)-1-deoxy-D-ribulose 5-phosphate + H+ → C'-(3-Indolyl)-glycerol 3-phosphate + CO2 + H2O in the cytosol. Indole-3-glycerol-phosphate synthase (EC 4.1.1.48), encoded by ALW85_RS00075. Rhea 23476, 23477; KEGG R03508; MetaNetX MNXR100814.
- C'-(3-Indolyl)-glycerol 3-phosphate + L-Serine → Glyceraldehyde 3-phosphate + H2O + L-Tryptophan in the cytosol. Tryptophan synthase (indoleglycerol phosphate) (EC 4.2.1.20), encoded by ALW85_RS03620 and ALW85_RS03625. Rhea 10532, 10533; KEGG R02722; MetaNetX MNXR104343.
- C'-(3-Indolyl)-glycerol 3-phosphate → Glyceraldehyde 3-phosphate + Indole in the cytosol. Tryptophan synthase (indoleglycerol phosphate) (EC 4.1.2.8, 4.2.1.20), encoded by ALW85_RS03620 and ALW85_RS03625. Rhea 14081, 14082; KEGG R02340; MetaNetX MNXR99889.
- Indole + L-Serine → H2O + L-Tryptophan in the cytosol. Tryptophan synthase (indole) (EC 4.2.1.122, 4.2.1.20), encoded by ALW85_RS03620 and ALW85_RS03625. Rhea 26434, 26435; KEGG R00674; MetaNetX MNXR104946.
- 2-Oxoglutarate + L-Phenylalanine ⇌ L-Glutamate + Phenylpyruvate in the cytosol. Phenylalanine transaminase (EC 2.6.1.1, 2.6.1.5, 2.6.1.57, 2.6.1.9), encoded by ALW85_RS04105 or ALW85_RS09855 or ALW85_RS01775 or ALW85_RS03390. Rhea 25152, 25153; KEGG R00694; MetaNetX MNXR126234.
- 2-Oxoglutarate + L-Tyrosine ⇌ 3-(4-Hydroxyphenyl)pyruvate + L-Glutamate in the cytosol. Tyrosine transaminase (EC 2.6.1.1, 2.6.1.5, 2.6.1.57, 2.6.1.9), encoded by ALW85_RS04105 or ALW85_RS03390 or ALW85_RS01775. Rhea 15093, 15094; KEGG R00734; MetaNetX MNXR105000.
- Chorismate → Prephenate in the cytosol. Chorismate mutase (EC 5.4.99.5), encoded by ALW85_RS01770. Rhea 13897, 13898; KEGG R01715; MetaNetX MNXR96708.
- NAD+ + Prephenate → 3-(4-Hydroxyphenyl)pyruvate + CO2 + NADH in the cytosol. Prephenate dehydrogenase (EC 1.3.1.12), encoded by ALW85_RS01780. Rhea 13869, 13870; KEGG R01728; MetaNetX MNXR103121.
- H+ + Prephenate → CO2 + H2O + Phenylpyruvate in the cytosol. Prephenate dehydratase (EC 4.2.1.51, 4.2.1.91), encoded by ALW85_RS01770. Rhea 21648, 21649; KEGG R01373; MetaNetX MNXR126086.